Folate Metabolism in an organism or community that the file does not name
Subsystem of SRR9219953.asm1 (Gibbons-Lab/2021_microbiome_course_data), a genome-scale metabolic model of an organism or community that the file does not name. It holds 17 reactions and 22 genes.
The model file names no subsystems; reactions are grouped by the subsystem or pathway that their identifiers have in BiGG, VMH, KEGG or MetaCyc, so a group may be only a fragment of its pathway.

1. Alkaline phosphatase  Dihydroneopterin, EC 3.1.3.1
   2-Amino-4-hydroxy-6-(erythro-1,2,3-trihydroxypropyl)dihydropteridine triphosphate + 3 H2O => Dihydroneopterin + 2 H+ + 3 Phosphate  (cytosol)
   Genes: k141_48_119 or k141_79_58

2. Folate reductase, EC 1.5.1.3
   Folate + Nicotinamide adenine dinucleotide phosphate - reduced + H+ => 7,8-Dihydrofolate + Nicotinamide adenine dinucleotide phosphate  (cytosol)
   Genes: k141_18_129

3. Glycolaldehyde dehydrogenase, EC 1.2.1.21
   Glycolaldehyde + H2O + Nicotinamide adenine dinucleotide => Glycolate + 2 H+ + Nicotinamide adenine dinucleotide - reduced  (cytosol)
   Genes: k141_48_172 or k141_53_74 or k141_79_172 or k141_95_34 or k141_95_58

4. 2-amino-4-hydroxy-6-hydroxymethyldihydropteridine diphosphokinase
   2 Amino 4 hydroxy 6 hydroxymethyl 7 8 dihydropteridine + ATP => 2 Amino 4 hydroxy 6 hydroxymethyl 7 8 dihydropteridine diphosphate + AMP + H+  (cytosol)
   Genes: k141_18_229 or k141_47_93

5. Dihydropteroate synthase, EC 2.5.1.15
   2 Amino 4 hydroxy 6 hydroxymethyl 7 8 dihydropteridine diphosphate + 4-Aminobenzoate => Dihydropteroate + Diphosphate  (cytosol)
   Genes: k141_47_93

6. Aminomethyltransferase, EC 2.1.2.10
   5-Formyltetrahydrofolate + H+ => H2O + 5,10-Methenyltetrahydrofolate  (cytosol)
   Genes: k141_84_278 or k141_84_284

7. Methenyltetrahydrofolate cyclohydrolase, EC 1.5.1.15, 3.5.4.9
   H2O + 5,10-Methenyltetrahydrofolate <=> 10-Formyltetrahydrofolate + H+  (cytosol)
   Genes: k141_95_1039

8. Formyltetrahydrofolate deformylase, EC 3.5.1.10
   10-Formyltetrahydrofolate + H2O => Formate + H+ + 5,6,7,8-Tetrahydrofolate  (cytosol)
   Genes: k141_95_261

9. Formate-tetrahydrofolate ligase, EC 6.3.4.3
   ATP + Formate + 5,6,7,8-Tetrahydrofolate => 10-Formyltetrahydrofolate + ADP + Phosphate  (cytosol)
   Genes: k141_95_1039

10. Glycine Cleavage System, EC 1.4.4.2, 1.8.1.4, 2.1.2.10
   Glycine + Nicotinamide adenine dinucleotide + 5,6,7,8-Tetrahydrofolate => CO2 + 5,10-Methylenetetrahydrofolate + Nicotinamide adenine dinucleotide - reduced + Ammonium  (cytosol)
   Genes: k141_84_277 or (k141_18_202 and k141_84_276 and k141_84_277 and k141_84_278) or (k141_59_88 and k141_84_276 and k141_84_277 and k141_84_278)

11. Methylenetetrahydrofolate dehydrogenase (NADP), EC 1.5.1.5
   5,10-Methylenetetrahydrofolate + Nicotinamide adenine dinucleotide phosphate <=> 5,10-Methenyltetrahydrofolate + Nicotinamide adenine dinucleotide phosphate - reduced  (cytosol)
   Genes: k141_95_1039

12. Methenyltetrahydrofolate cyclohydrolase, EC 1.5.1.15, 3.5.4.9
   H2O + 5,10-Methenyltetrahydrofolate => 10-Formyltetrahydrofolate + H+  (cytosol)
   Genes: k141_95_1039

13. Tetrahydrofolate aminomethyltransferase, EC 2.1.2.10
   H2O + 5,10-Methenyltetrahydrofolate => 5-Formyltetrahydrofolate + H+  (cytosol)
   Genes: k141_53_158

14. 5 formethyltetrahydrofolate cyclo ligase, EC 6.3.3.2
   5-Formyltetrahydrofolate + ATP => ADP + 5,10-Methenyltetrahydrofolate + Phosphate  (cytosol)
   Genes: k141_84_284

15. Methylenetetrahydrofolate dehydrogenase  NAD, EC 1.5.1.15
   5,10-Methylenetetrahydrofolate + Nicotinamide adenine dinucleotide => 5,10-Methenyltetrahydrofolate + Nicotinamide adenine dinucleotide - reduced  (cytosol)
   Genes: k141_59_129 or k141_95_1039

16. 5,10-methylenetetrahydrofolate reductase (NADH), EC 1.5.1.20
   2 H+ + 5,10-Methylenetetrahydrofolate + Nicotinamide adenine dinucleotide - reduced => 5-Methyltetrahydrofolate + Nicotinamide adenine dinucleotide  (cytosol)
   Genes: k141_45_28

17. 5 10 methylenetetrahydrofolatereductase  NADPH, EC 1.5.1.20
   2 H+ + 5,10-Methylenetetrahydrofolate + Nicotinamide adenine dinucleotide phosphate - reduced => 5-Methyltetrahydrofolate + Nicotinamide adenine dinucleotide phosphate  (cytosol)
   Genes: k141_45_28 or k141_59_139